A KEGG organism pathway
Organism: Streptomyces sp. SM17 (Prokaryotes > Bacteria > Actinomycetota > Streptomyces)
Derived from the reference map by orthology, which does not show that the pathway is active here.
Only part of this genome's gene assignments is listed here.

[Reaction sequence 1 (genes listed for only part of it)]
1) 3-Phospho-D-glycerate <=> 3-Phosphonooxypyruvate. Reaction R01513.
2) 3-Phosphonooxypyruvate <=> O-Phospho-L-serine. O-Phospho-L-serine + 2-Oxoglutarate <=> 3-Phosphonooxypyruvate + L-Glutamate (R04173, EC 2.6.1.52). Catalysed by phosphoserine aminotransferase: serC (B9S66_18270).
3) O-Phospho-L-serine => L-Serine. O-Phospho-L-serine + H2O <=> L-Serine + Orthophosphate (R00582, EC 3.1.3.3). Catalysed by phosphoserine phosphatase: serB (B9S66_04765).

[Reaction sequence 2 (genes listed for only part of it)]
1) Glycine + Lipoylprotein => [Protein]-S8-aminomethyldihydrolipoyllysine + CO2. Reaction R03425.
2) [Protein]-S8-aminomethyldihydrolipoyllysine + Tetrahydrofolate <=> Dihydrolipoylprotein + 5,10-Methylenetetrahydrofolate + Ammonia (R04125, EC 2.1.2.10). Catalysed by glycine cleavage system T protein (aminomethyltransferase): gcvT (B9S66_23000).
3) Dihydrolipoylprotein => Lipoylprotein. Dihydrolipoylprotein + NAD+ <=> Lipoylprotein + NADH + H+ (R03815, EC 1.8.1.4). Catalysed by dihydrolipoyl dehydrogenase: lpdA (B9S66_06320), lpdA (B9S66_26450).
4) From the substrate of step 2: Glycine + Tetrahydrofolate => Ammonia + 5,10-Methylenetetrahydrofolate. Glycine + Tetrahydrofolate + NAD+ <=> 5,10-Methylenetetrahydrofolate + Ammonia + CO2 + NADH + H+ (R01221, EC 1.4.1.27). Catalysed by dihydrolipoyl dehydrogenase: lpdA; glycine cleavage system T protein (aminomethyltransferase): gcvT; glycine cleavage system H protein: gcvH (B9S66_22995).

[Further reactions]
  4-Phospho-L-aspartate => L-Aspartate 4-semialdehyde. L-Aspartate 4-semialdehyde + Orthophosphate + NADP+ <=> 4-Phospho-L-aspartate + NADPH + H+ (R02291, EC 1.2.1.11). Catalysed by aspartate-semialdehyde dehydrogenase: B9S66_08370.
  L-Homoserine => O-Phospho-L-homoserine. ATP + L-Homoserine <=> ADP + O-Phospho-L-homoserine (R01771, EC 2.7.1.39). Catalysed by homoserine kinase: B9S66_22395.

The pathway described above: Glycine, serine and threonine metabolism - Streptomyces sp. SM17
KEGG pathway stsm00260
Class: Metabolism > Amino acid metabolism
